Shewanella_woodyi_ATCC_51908_SEED_model (yw595/SEED): Alanine biosynthesis
Organism: Shewanella woodyi ATCC 51908
3 reactions and 4 genes.

reaction | equation | compartment | EC | gene rule | PMID
L-Valine:pyruvate aminotransferase | Pyruvate + L-Valine <=> L-Alanine + 3-Methyl-2-oxobutanoate | cytosol | 2.6.1.66 | peg.3144 | -
L-Alanine racemase | L-Alanine <=> D-Alanine | cytosol | 5.1.1.1 | peg.4315 | -
L-Valine:2-oxoglutarate aminotransferase | 2-Oxoglutarate + L-Valine <=> L-Glutamate + 3-Methyl-2-oxobutanoate | cytosol | 2.6.1.6 | (peg.419) or (peg.459) | -

Genes: peg.3144, peg.4315, peg.419, peg.459